Transport, extracellular in an organism or community that the file does not name
Subsystem of MGYG000314508.gff (ParkinsonLab/ChickenGIT_modeling), a genome-scale metabolic model of an organism or community that the file does not name. It holds 17 reactions and 4 genes.
The model file names no subsystems; reactions are grouped by the subsystem or pathway that their identifiers have in BiGG, VMH, KEGG or MetaCyc, so a group may be only a fragment of its pathway.

1. Transport of putrescine, extracellular
   Putrescine [extracellular space] + H+ [extracellular space] -> H+ [cytosol] + Putrescine [cytosol]

2. K(+)-importing ATPase, EC 3.6.3.10, 3.6.3.12, 7.2.2.d
   H2O [cytosol] + ATP [cytosol] + K+ [extracellular space] -> Phosphate [cytosol] + H+ [cytosol] + ADP [cytosol] + K+ [cytosol]
   Genes: MGYG000314508_4_6904_4280 or MGYG000314508_9_24322_21728

3. maltotetraose transport via ABC system (periplasm), EC 3.6.3.18, 7.5.2.1
   H2O [cytosol] + ATP [cytosol] + Maltotetraose [extracellular space] -> Phosphate [cytosol] + H+ [cytosol] + ADP [cytosol] + Maltotetraose [cytosol]
   Genes: MGYG000314508_27_91_1152

4. maltose transport in via proton symport
   Maltose [extracellular space] + H+ [extracellular space] <-> H+ [cytosol] + Maltose [cytosol]
   Genes: MGYG000314508_27_43_1026

5. H+/K+ gastric/non-gastric P-ATPase and ABC ATPase
   H2O [cytosol] + ATP [cytosol] + K+ [extracellular space] -> Phosphate [cytosol] + ADP [cytosol] + H+ [extracellular space] + K+ [cytosol]
   Genes: MGYG000314508_4_6904_4280 or MGYG000314508_9_24322_21728

6. H2Ot5
   H2O [extracellular space] <-> H2O [cytosol]

7. Ammonia transport via diffusion
   NH3 [extracellular space] <-> NH3 [cytosol]

8. CO2 transporter via diffusion
   CO2 [extracellular space] <-> CO2 [cytosol]

9. O2 transport via diffusion
   O2 [extracellular space] <-> O2 [cytosol]

10. Urea transport via facilitate diffusion
   Urea [extracellular space] <-> Urea [cytosol]

11. ethanol transport via diffusion (extracellular to periplasm)
   Ethanol [cytosol] <-> Ethanol [extracellular space]

12. hydrogen peroxide transport via diffusion (external)
   H2O2 [cytosol] <-> H2O2 [extracellular space]

13. h2s transport (periplasm)
   H+ [cytosol] + H2S [cytosol] <-> H+ [extracellular space] + H2S [extracellular space]

14. CO transporter via diffusion
   H+ [extracellular space] + CO [cytosol] <-> H+ [cytosol] + CO [extracellular space]

15. Methanol diffusion
   Methanol [extracellular space] <-> Methanol [cytosol]

16. Pantothenate sodium symporter (periplasm)
   Na+ [extracellular space] + PAN [extracellular space] <-> Na+ [cytosol] + PAN [cytosol]

17. L-cysteine reversible transport via proton symport
   H+ [extracellular space] + L-Cysteine [extracellular space] <-> H+ [cytosol] + L-Cysteine [cytosol]

Genes: MGYG000314508_4_6904_4280, MGYG000314508_9_24322_21728, MGYG000314508_27_91_1152, MGYG000314508_27_43_1026